A KEGG organism pathway
Organism: Serratia fonticola DSM 4576 (Prokaryotes > Bacteria > Enterobacteria > Serratia)
Genes are placed on KEGG's reference pathway by orthology. The organism may not use every step.

## Reactions
* L-Glutamate => L-Glutamyl 5-phosphate. ATP + L-Glutamate <=> ADP + L-Glutamyl 5-phosphate (R00239, EC 2.7.2.11). Catalysed by glutamate 5-kinase: WN53_13630.
* L-Glutamyl 5-phosphate => L-Glutamate 5-semialdehyde. L-Glutamate 5-semialdehyde + Orthophosphate + NADP+ <=> L-Glutamyl 5-phosphate + NADPH + H+ (R03313, EC 1.2.1.41). Catalysed by glutamate-5-semialdehyde dehydrogenase: WN53_13635.

This pathway is Carbapenem biosynthesis - Serratia fonticola DSM 4576.
KEGG pathway sfw00332
Class: Metabolism > Biosynthesis of other secondary metabolites
